One subsystem of KBase model GCF_000747345.1, a genome-scale metabolic model of Bacillus sp. X1(2014): 14 reactions and 13 genes.
The model file names no subsystems; reactions are grouped by the subsystem or pathway that their identifiers have in BiGG, VMH, KEGG or MetaCyc, so a group may be only a fragment of its pathway.

- 2-Oxoglutarate + L-histidinol-phosphate <-> L-Glutamate + imidazole acetol-phosphate in the cytosol. 5-Amino-2-oxopentanoate:2-oxoglutarate aminotransferase (EC 2.6.1.9), encoded by HW35_RS03125. KEGG R03243.
- L-Glutamate + Formamide -> H2O + N-Formimino-L-glutamate in the cytosol. N-Formimino-L-glutamate formiminohydrolase (EC 3.5.3.8), encoded by HW35_RS01570. KEGG R02285.
- ATP + PRPP -> PPi + H+ + Phosphoribosyl-ATP in the cytosol. 1-(5-phospho-D-ribosyl)-ATP:diphosphate phospho-alpha-D-ribosyl-transferase (EC 2.4.2.17), encoded by HW35_RS07260 or HW35_RS07265. KEGG R01071.
- H2O + Phosphoribosyl-ATP -> PPi + 2 H+ + Phosphoribosyl-AMP in the cytosol. Phosphoribosyl-ATP pyrophosphohydrolase (EC 3.6.1.31), encoded by HW35_RS07230. KEGG R04035.
- H2O + Phosphoribosyl-AMP <-> phosphoribosylformiminoaicar-phosphate in the cytosol. 1-(5-phospho-D-ribosyl)-AMP 1,6-hydrolase (EC 3.5.4.19), encoded by HW35_RS07230. KEGG R04037.
- H+ + phosphoribosylformiminoaicar-phosphate <-> phosphoribulosylformimino-AICAR-phosphate in the cytosol. N-(5'-Phospho-D-ribosylformimino)-5-amino-1- (5''-phospho-D-ribosyl)-4-imidazolecarboxamide ketol-isomerase (EC 5.3.1.16), encoded by HW35_RS07240. KEGG R04640.
- L-Glutamine + phosphoribulosylformimino-AICAR-phosphate -> L-Glutamate + 2 H+ + D-erythro-imidazol-glycerol-phosphate + AICAR in the cytosol. Imidazole-glycerol-3-phosphate synthase (EC 2.4.2.-, 4.1.3.-, 4.3.2.10), encoded by HW35_RS07235 and HW35_RS07245. KEGG R04558.
- D-erythro-imidazol-glycerol-phosphate -> H2O + imidazole acetol-phosphate in the cytosol. D-erythro-1-(Imidazol-4-yl)glycerol 3-phosphate hydro-lyase (EC 4.2.1.19), encoded by HW35_RS07250. KEGG R03457.
- H2O + H+ + 4-Imidazolone-5-propanoate -> N-Formimino-L-glutamate in the cytosol. 4-imidazolone-5-propanoate amidohydrolase (EC 3.5.2.7), encoded by HW35_RS01575. KEGG R02288.
- H+ + 4-Imidazolone-5-propanoate <-> H2O + Urocanate in the cytosol. 4,5-Dihydro-4-oxo-5-imidazolepropanoate hydro-lyase (EC 4.2.1.49), encoded by HW35_RS01580. KEGG R02914.
- H2O + L-histidinol-phosphate -> Phosphate + L-Histidinol in the cytosol. L-Histidinol-phosphate phosphohydrolase (EC 3.1.3.15), no gene assigned. KEGG R03013.
- NAD + L-Histidinol <-> NADH + H+ + L-Histidinal in the cytosol. L-Histidinol:NAD+ oxidoreductase (EC 1.1.1.23), encoded by HW35_RS07255. KEGG R03012.
- H2O + NAD + L-Histidinal -> NADH + 2 H+ + L-Histidine in the cytosol. L-Histidinal:NAD+ oxidoreductase (EC 1.1.1.23), encoded by HW35_RS07255. KEGG R01163.
- L-Histidine -> NH3 + Urocanate in the cytosol. L-histidine ammonia-lyase (urocanate-forming) (EC 4.3.1.3), encoded by HW35_RS12980. KEGG R01168.

Genes: HW35_RS03125, HW35_RS12980, HW35_RS07260, HW35_RS07265, HW35_RS07255, HW35_RS07230, HW35_RS07240, HW35_RS01575, HW35_RS07235, HW35_RS07245, HW35_RS01570, HW35_RS01580, HW35_RS07250

Subsystem: Histidine metabolism